Cardiolipin Biosynthesis CL(14:0/20:2(11Z,14Z)/18:4(6Z,9Z,12Z,15Z)/20:5(5Z,8Z,11Z,14Z,17Z)) (PW203449)

Organism: Homo sapiens
Category: Metabolic

Summary:
Cardiolipin (CL) is an important component of the inner mitochondrial membrane where it constitutes about 20% of the total lipid composition. It is essential for the optimal function of numerous enzymes that are involved in mitochondrial energy metabolism (Wikipedia). Cardiolipin biosynthesis occurs mainly in the mitochondria, but there also exists an alternative synthesis route for CDP-diacylglycerol that takes place in the endoplasmic reticulum. This second route may supplement this pathway. All membrane-localized enzymes are coloured dark green in the image. First, dihydroxyacetone phosphate (or glycerone phosphate) from glycolysis is used by the cytosolic enzyme glycerol-3-phosphate dehydrogenase [NAD(+)] to synthesize sn-glycerol 3-phosphate. Second, the mitochondrial outer membrane enzyme glycerol-3-phosphate acyltransferase esterifies an acyl-group to the sn-1 position of sn-glycerol 3-phosphate to form 1-acyl-sn-glycerol 3-phosphate (lysophosphatidic acid or LPA). Third, the enzyme 1-acyl-sn-glycerol-3-phosphate acyltransferase converts LPA into phosphatidic acid (PA or 1,2-diacyl-sn-glycerol 3-phosphate) by esterifying an acyl-group to the sn-2 position of the glycerol backbone. PA is then transferred to the inner mitochondrial membrane to continue cardiolipin synthesis. Fourth, magnesium-dependent phosphatidate cytidylyltransferase catalyzes the conversion of PA into CDP-diacylglycerol. Fifth, CDP-diacylglycerol--glycerol-3-phosphate 3-phosphatidyltransferase synthesizes phosphatidylglycerophosphate (PGP). Sixth, phosphatidylglycerophosphatase and protein-tyrosine phosphatase dephosphorylates PGP to form phosphatidylglycerol (PG). Last, cardiolipin synthase catalyzes the synthesis of cardiolipin by transferring a phosphatidyl group from a second CDP-diacylglycerol to PG. It requires a divalent metal cation cofactor.

Reactions among these elements:
1. Dihydroxyacetone phosphate + NADH => Glycerol 3-phosphate + NAD; catalyst: Glycerol-3-phosphate dehydrogenase [NAD(+)], cytoplasmic (GPD1)
2. Tetradecanoyl-CoA  + Glycerol 3-phosphate => Coenzyme A + LysoPA(14:0/0:0); catalyst: Glycerol-3-phosphate acyltransferase (GPAM), glycerol-3-phosphate acyltransferase
3. LysoPA(14:0/0:0) + Eicosadienoyl-CoA => Coenzyme A + PA(14:0/20:2(11Z,14Z)); catalyst: 1-Acyl-sn-glycerol-3-phosphate acyltransferase epsilon

Proteins:
Glycerol-3-phosphate dehydrogenase [NAD(+)], cytoplasmic (GPD1, P21695); 1-Acyl-sn-glycerol-3-phosphate acyltransferase epsilon (AGPAT5, Q9NUQ2); Phosphatidate cytidylyltransferase 2 (CDS2, O95674); CDP-diacylglycerol--glycerol-3-phosphate 3-phosphatidyltransferase, mitochondrial (PGS1, Q32NB8); Phosphatidylglycerophosphatase and protein-tyrosine phosphatase 1 (PTPMT1, Q8WUK0); Cardiolipin synthase (CRLS1, Q9UJA2); Glycerol-3-phosphate acyltransferase

Genes in the diagram:
GPAM

Metabolites:
Coenzyme A; Cytidine monophosphate; Cytidine triphosphate; Dihydroxyacetone phosphate; Eicosadienoyl-CoA; Glycerol 3-phosphate; Hydrogen Ion; LysoPA(14:0/0:0); NAD; NADH; PA(14:0/20:2(11Z,14Z)); PG(16:0/16:0); Phosphate; Pyrophosphate; Tetradecanoyl-CoA ; Water

References:
PMID 16678169, PMID 21173190, PMID 22409430, PMID 18238778